Phenylalanine metabolism - Novosphingobium sp. THN1
KEGG pathway not00360
Organism: Novosphingobium sp. THN1 (Prokaryotes > Bacteria > Alphaproteobacteria > Novosphingobium)
The steps and any description are KEGG's general ones. This genome's genes are matched to them by orthology.
Only part of this genome's gene assignments is listed here.
Class: Metabolism > Amino acid metabolism

Phenylacetate degradation, phenylaxetate => acetyl-CoA/succinyl-CoA (module M00878, partly present):
1) Phenylacetic acid => Phenylacetyl-CoA. Reaction R02539.
2) Phenylacetyl-CoA => 2-(1,2-Epoxy-1,2-dihydrophenyl)acetyl-CoA. Phenylacetyl-CoA + Oxygen + NADPH + H+ <=> 2-(1,2-Epoxy-1,2-dihydrophenyl)acetyl-CoA + H2O + NADP+ (R09838, EC 1.14.13.149). Catalysed by ring-1,2-phenylacetyl-CoA epoxidase subunit PaaA: C7W88_15830; ring-1,2-phenylacetyl-CoA epoxidase subunit PaaD: paaJ (C7W88_15815).
3) 2-(1,2-Epoxy-1,2-dihydrophenyl)acetyl-CoA <=> 2-Oxepin-2(3H)-ylideneacetyl-CoA (R09837, EC 5.3.3.18). Catalysed by 2-(1,2-epoxy-1,2-dihydrophenyl)acetyl-CoA isomerase: C7W88_15835, C7W88_15930.
4) 2-Oxepin-2(3H)-ylideneacetyl-CoA => 3-Oxo-5,6-dehydrosuberyl-CoA semialdehyde. 2-Oxepin-2(3H)-ylideneacetyl-CoA + H2O <=> 3-Oxo-5,6-dehydrosuberyl-CoA semialdehyde (R09836, EC 3.3.2.12). Catalysed by oxepin-CoA hydrolase / 3-oxo-5,6-dehydrosuberyl-CoA semialdehyde dehydrogenase: C7W88_15840.
5) 3-Oxo-5,6-dehydrosuberyl-CoA semialdehyde => 3-Oxo-5,6-dehydrosuberyl-CoA. 3-Oxo-5,6-dehydrosuberyl-CoA semialdehyde + NADP+ + H2O <=> 3-Oxo-5,6-dehydrosuberyl-CoA + NADPH + H+ (R09820, EC 1.2.1.91). Catalysed by oxepin-CoA hydrolase / 3-oxo-5,6-dehydrosuberyl-CoA semialdehyde dehydrogenase: C7W88_15840.
6) 3-Oxo-5,6-dehydrosuberyl-CoA => 5-Carboxy-2-pentenoyl-CoA. 3-Oxo-5,6-dehydrosuberyl-CoA + CoA <=> 5-Carboxy-2-pentenoyl-CoA + Acetyl-CoA (R09839, EC 2.3.1.223). Catalysed by 2-(1,2-epoxy-1,2-dihydrophenyl)acetyl-CoA isomerase: C7W88_15835, C7W88_15930.
7) 5-Carboxy-2-pentenoyl-CoA => (3S)-3-Hydroxyadipyl-CoA. 5-Carboxy-2-pentenoyl-CoA + H2O <=> (3S)-3-Hydroxyadipyl-CoA (R06942, EC 4.2.1.17). Catalysed by enoyl-CoA hydratase: C7W88_08530.
8) (3S)-3-Hydroxyadipyl-CoA => 3-Oxoadipyl-CoA. (3S)-3-Hydroxyadipyl-CoA + NAD+ <=> 3-Oxoadipyl-CoA + NADH + H+ (R06941, EC 1.1.1.157). Catalysed by 3-hydroxybutyryl-CoA dehydrogenase: C7W88_06445.
9) 3-Oxoadipyl-CoA => Succinyl-CoA. Reaction R00829.

Trans-cinnamate degradation, trans-cinnamate => acetyl-CoA (module M00545, partly present):
1) trans-Cinnamate => cis-3-(3-Carboxyethenyl)-3,5-cyclohexadiene-1,2-diol. trans-Cinnamate + Oxygen + NADH + H+ <=> cis-3-(3-Carboxyethenyl)-3,5-cyclohexadiene-1,2-diol + NAD+ (R06783, EC 1.14.12.19). Catalysed by 3-phenylpropionate/trans-cinnamate dioxygenase ferredoxin reductase component: C7W88_05020.
2) cis-3-(3-Carboxyethenyl)-3,5-cyclohexadiene-1,2-diol => trans-2,3-Dihydroxycinnamate. Reaction R06785.
3) From the substrate of step 1: trans-Cinnamate => trans-3-Hydroxycinnamate. Reaction R06781.
4) trans-3-Hydroxycinnamate => trans-2,3-Dihydroxycinnamate. trans-3-Hydroxycinnamate + Oxygen + NADH + H+ <=> trans-2,3-Dihydroxycinnamate + H2O + NAD+ (R06787, EC 1.14.13.127). Catalysed by 3-(3-hydroxy-phenyl)propionate hydroxylase: C7W88_19280.
5) trans-2,3-Dihydroxycinnamate => 2-Hydroxy-6-ketononatrienedioate. Reaction R06788.
6) 2-Hydroxy-6-ketononatrienedioate => 2-Hydroxy-2,4-pentadienoate. Reaction R06789.
7) 2-Hydroxy-2,4-pentadienoate => 4-Hydroxy-2-oxopentanoate. 2-Hydroxy-2,4-pentadienoate + H2O <=> 4-Hydroxy-2-oxopentanoate (R02601, EC 4.2.1.80). Catalysed by 2-keto-4-pentenoate hydratase: C7W88_18340.
8) 4-Hydroxy-2-oxopentanoate => Acetaldehyde. Acetaldehyde + Pyruvate <=> 4-Hydroxy-2-oxopentanoate (R00750, EC 4.1.3.39). Catalysed by 4-hydroxy 2-oxovalerate aldolase: dmpG (C7W88_20915).
9) Acetaldehyde <=> Acetyl-CoA. Acetaldehyde + CoA + NAD+ <=> Acetyl-CoA + NADH + H+ (R00228, EC 1.2.1.10). Catalysed by acetaldehyde dehydrogenase: C7W88_20920.

Further reactions:
3-(3-Hydroxyphenyl)propanoic acid => 3-(2,3-Dihydroxyphenyl)propanoate. 3-(3-Hydroxyphenyl)propanoic acid + Oxygen + NADH + H+ <=> 3-(2,3-Dihydroxyphenyl)propanoate + H2O + NAD+ (R06786, EC 1.14.13.127). Catalysed by 3-(3-hydroxy-phenyl)propionate hydroxylase: C7W88_19280.
Phenylpropanoate => cis-3-(Carboxy-ethyl)-3,5-cyclo-hexadiene-1,2-diol. Phenylpropanoate + Oxygen + NADH + H+ <=> cis-3-(Carboxy-ethyl)-3,5-cyclo-hexadiene-1,2-diol + NAD+ (R06782, EC 1.14.12.19). Catalysed by 3-phenylpropionate/trans-cinnamate dioxygenase ferredoxin reductase component: C7W88_05020.
Phenylpyruvate <=> L-Phenylalanine. L-Phenylalanine + 2-Oxoglutarate <=> Phenylpyruvate + L-Glutamate (R00694, EC 2.6.1.1, 2.6.1.57, 2.6.1.9). Catalysed by aspartate aminotransferase: C7W88_03455; histidinol-phosphate aminotransferase: C7W88_07020; aromatic-amino-acid transaminase: C7W88_08180.
D-Phenylalanine => Phenylpyruvate. D-Phenylalanine + H2O + Quinone <=> Phenylpyruvate + Ammonia + Hydroquinone (R01374, EC 1.4.5.1). Catalysed by D-amino-acid dehydrogenase: C7W88_15995.
Phenylpyruvate => 2-Hydroxyphenylacetate. Phenylpyruvate + Oxygen <=> 2-Hydroxyphenylacetate + CO2 (R01372, EC 1.13.11.27). Catalysed by 4-hydroxyphenylpyruvate dioxygenase: hppD (C7W88_15610).
Phenylacetaldehyde <=> Phenylacetic acid. Phenylacetaldehyde + NAD+ + H2O <=> Phenylacetic acid + NADH + H+ (R02536, EC 1.2.1.39). Catalysed by phenylacetaldehyde dehydrogenase: C7W88_19050, C7W88_19265.
L-Phenylalanine => 2-Phenylacetamide. L-Phenylalanine + Oxygen <=> 2-Phenylacetamide + CO2 (R00698, EC 1.11.1.21). Catalysed by catalase-peroxidase: katG (C7W88_04865).
Phenethylamine <=> Phenylacetaldehyde. Phenethylamine + Oxygen + H2O <=> Phenylacetaldehyde + Ammonia + Hydrogen peroxide (R02613, EC 1.4.3.4). Catalysed by monoamine oxidase: C7W88_18855, C7W88_19035.
Phenylethyl alcohol <=> Phenylacetaldehyde. Phenylethyl alcohol + NAD+ <=> Phenylacetaldehyde + NADH + H+ (R02611, EC 1.1.1.90). Catalysed by aryl-alcohol dehydrogenase: C7W88_16030, C7W88_19295.
